. (ModelSEED/MicrobiomeNotebooks): Alanine, aspartate and glutamate metabolism
Organism: Catenibacterium mitsuokai DSM 15897
14 reactions and 21 genes.
The model file names no subsystems; reactions are grouped by the subsystem or pathway that their identifiers have in BiGG, VMH, KEGG or MetaCyc, so a group may be only a fragment of its pathway.

1. Carbon-dioxide:ammonia ligase (ADP-forming,carbamate-phosphorylating), EC 6.3.4.16, 6.3.4.16-
   H2O + 2 ATP + CO2 + NH3 → 2 ADP + Phosphate + 3 H+ + Carbamoylphosphate  (cytosol)
   Genes: AMPCAI_00665

2. L-Alanine:NAD+ oxidoreductase (deaminating), EC 1.4.1.1
   NADH + NH3 + Pyruvate + H+ → H2O + NAD + L-Alanine  (cytosol)

3. L-Aspartic acid:oxygen oxidoreductase (deaminating), EC 1.4.3.16, 1.4.3.2
   H2O + O2 + L-Aspartate → NH3 + H2O2 + Oxaloacetate  (cytosol)
   Genes: AMPCAI_06895

4. L-Aspartate:2-oxoglutarate aminotransferase, EC 2.6.1.1
   2-Oxoglutarate + L-Aspartate ⇌ L-Glutamate + Oxaloacetate  (cytosol)
   Genes: AMPCAI_07730 or AMPCAI_08560 or AMPCAI_09270 or AMPCAI_12800 or AMPCAI_08560

5. L-glutamine:D-fructose-6-phosphate isomerase (deaminating), EC 2.6.1.16
   L-Glutamine + D-fructose-6-phosphate ⇌ L-Glutamate + D-Glucosamine phosphate  (cytosol)
   Genes: AMPCAI_04160

6. L-Glutamate:ammonia ligase (ADP-forming), EC 6.3.1.2
   ATP + NH3 + L-Glutamate → ADP + Phosphate + L-Glutamine + H+  (cytosol)
   Genes: AMPCAI_01755 or AMPCAI_01755

7. L-aspartate:L-glutamine amido-ligase (AMP-forming), EC 6.3.5.4
   H2O + ATP + L-Aspartate + L-Glutamine → PPi + AMP + L-Glutamate + 2 H+ + L-Asparagine  (cytosol)
   Genes: AMPCAI_02540

8. L-Glutamate:NADP+ oxidoreductase (deaminating), EC 1.4.1.3, 1.4.1.4
   H2O + NADP + L-Glutamate ⇌ NADPH + NH3 + 2-Oxoglutarate + H+  (cytosol)
   Genes: AMPCAI_10970 or AMPCAI_01340 or AMPCAI_01345 or AMPCAI_07875 or AMPCAI_13145

9. L-Glutamate:NADP+ oxidoreductase (transaminating), EC 1.4.1.13
   NADP + 2 L-Glutamate ⇌ NADPH + 2-Oxoglutarate + L-Glutamine + H+  (cytosol)
   Genes: AMPCAI_01340 and (AMPCAI_01345 or AMPCAI_07875 or AMPCAI_13145)

10. L-Glutamine amidohydrolase, EC 3.5.1.2, 3.5.1.38, 6.3.5.4
   H2O + L-Glutamine → NH3 + L-Glutamate  (cytosol)
   Genes: AMPCAI_12480 and AMPCAI_00720 and AMPCAI_00725

11. L-Asparagine amidohydrolase, EC 3.5.1.1, 3.5.1.38
   H2O + L-Asparagine → NH3 + L-Aspartate  (cytosol)
   Genes: AMPCAI_04655

12. L-Aspartate:ammonia ligase (AMP-forming), EC 6.3.1.1, 6.3.5.4
   ATP + NH3 + L-Aspartate → PPi + AMP + 2 H+ + L-Asparagine  (cytosol)
   Genes: AMPCAI_12475

13. L-Citrulline:L-aspartate ligase (AMP-forming), EC 6.3.4.5
   ATP + L-Aspartate + Citrulline → PPi + AMP + 2 H+ + L-Argininosuccinate  (cytosol)
   Genes: AMPCAI_00515

14. 2-(Nomega-L-arginino)succinate arginine-lyase (fumarate-forming), EC 4.3.2.1
   L-Argininosuccinate ⇌ L-Arginine + Fumarate  (cytosol)
   Genes: AMPCAI_00520

Genes: AMPCAI_06895, AMPCAI_02540, AMPCAI_00520, AMPCAI_12475, AMPCAI_04160, AMPCAI_01755, AMPCAI_00665, AMPCAI_12480, AMPCAI_00720, AMPCAI_00725, AMPCAI_10970, AMPCAI_01340, AMPCAI_01345, AMPCAI_07875, AMPCAI_13145, AMPCAI_07730, AMPCAI_08560, AMPCAI_09270, AMPCAI_12800, AMPCAI_00515, AMPCAI_04655